One subsystem of bin_003 (David-Lee86/min-com-choc), a genome-scale metabolic model of an organism or community that the file does not name: 4 reactions and 7 genes.

reaction | equation | compartment | EC | gene rule | PMID
sn-Glycerol-3-phosphate:NAD+ 2-oxidoreductase | glycerone phosphate + NAD(P)H + H+ -> sn-glycerol 3-phosphate + NAD(P)+ | cytosol | - | bin_003_contig2_79071_80090_+ | -
Glycerol-3-phosphate O-acyltransferase | an acyl-[acyl-carrier protein] + sn-glycerol 3-phosphate -> a 2-lysophosphatidate + a soluble [acyl-carrier protein] | cytosol | - | (bin_003_contig5_330862_331563_+) or (bin_003_contig13_184456_185145_-) or (bin_003_contig12_224970_226010_-) or (bin_003_contig5_331563_333230_+) | -
1-acylglycerol-3-phosphate O-acyltransferase | an acyl-[acyl-carrier protein] + a 2-lysophosphatidate -> a phosphatidate + a soluble [acyl-carrier protein] | cytosol | - | bin_003_contig13_216486_217325_+ | -
CDP diglyceride pyrophosphorylase | CTP + a phosphatidate + H+ -> a CDP-diacylglycerol + diphosphate | cytosol | - | bin_003_contig4_168698_169555_+ | -

Subsystem: CDP-diacylglycerol biosynthesis II